Terpenoid backbone biosynthesis in an organism or community that the file does not name
Subsystem of SRR9220353.asm1 (Gibbons-Lab/2021_microbiome_course_data), a genome-scale metabolic model of an organism or community that the file does not name. It holds 6 reactions and 4 genes.
The model file names no subsystems; reactions are grouped by the subsystem or pathway that their identifiers have in BiGG, VMH, KEGG or MetaCyc, so a group may be only a fragment of its pathway.

- 2-C-methyl-D-erythritol 2,4-cyclodiphosphate + Reduced ferredoxin + H+ <-> Oxidized ferredoxin + 1-hydroxy-2-methyl-2-(E)-butenyl 4-diphosphate + H2O in the cytosol. MECDPDH4E, encoded by k141_66_249.
- 1-hydroxy-2-methyl-2-(E)-butenyl 4-diphosphate + H+ + NADPH -> Dimethylallyl diphosphate + H2O + NADP+ in the cytosol. 1-hydroxy-2-methyl-2-(E)-butenyl 4-diphosphate reductase (dmpp) (EC 1.17.1.2), encoded by k141_23_88.
- 1-hydroxy-2-methyl-2-(E)-butenyl 4-diphosphate + H+ + NADPH -> H2O + Isopentenyl diphosphate + NADP+ in the cytosol. 1-hydroxy-2-methyl-2-(E)-butenyl 4-diphosphate reductase (ipdp) (EC 1.17.1.2), encoded by k141_23_88.
- Geranylgeranyl diphosphate + Isopentenyl diphosphate -> All trans Pentaprenyl diphosphate + Diphosphate in the cytosol. Geranylgeranyltranstransferase (EC 2.5.1.81), encoded by k141_146_82 or k141_51_83.
- Isopentenyl diphosphate + All trans Pentaprenyl diphosphate -> All trans Hexaprenyl diphosphate + Diphosphate in the cytosol. Trans pentaprenyltranstransferase (EC 2.5.1.-), encoded by k141_51_83.
- 2-C-methyl-D-erythritol 2,4-cyclodiphosphate + NADPH -> 1-hydroxy-2-methyl-2-(E)-butenyl 4-diphosphate + H2O + NADP+ in the cytosol. 2C-methyl-D-erythritol 2,4 cyclodiphosphate dehydratase, encoded by k141_66_249.